Reactions with no subsystem in Enterococcus sulfureus (part 2 of 2)
Subsystem of 1356.0 (lanl/friendlyNets), a genome-scale metabolic model of Enterococcus sulfureus. It holds 245 reactions and 199 genes.

- 10-methyl-trans-undec-2-enoyl-ACP + NADH + H+ => 10-methyl-undecanoyl-ACP + NAD in the cytosol. 10-methyl-trans-undec-2-enoyl-ACP:NAD+ oxidoreductase (A-specific) (EC 1.3.1.0), encoded by EOT47707.1.
- 6-methyl-trans-hept-2-enoyl-ACP + NADH + H+ => 6-methyl-heptanoyl-ACP + NAD in the cytosol. 6-methyl-trans-hept-2-enoyl-ACP:NAD+ oxidoreductase (A-specific) (EC 1.3.1.0), encoded by EOT47707.1.
- H+ + dATP + GMP <=> GDP + dADP in the cytosol. guanylate kinase (GMP:dATP), encoded by EOT46567.1.
- 6-methyl-3-hydroxy-octanoyl-ACP <=> H2O + 6-methyl-trans-oct-2-enoyl-ACP in the cytosol. 6-methyl-3-hydroxy-octanoyl-ACP hydro-lyase (EC 4.2.1.0), encoded by EOT46976.1 or EOT47706.1.
- 6-methyl-trans-oct-2-enoyl-ACP + NADH + H+ => 6-methyl-octanoyl-ACP + NAD in the cytosol. 6-methyl-trans-oct-2-enoyl-ACP:NAD+ oxidoreductase (A-specific) (EC 1.3.1.0), encoded by EOT47707.1.
- => RNA transcription in the cytosol. RNA transcription, encoded by (EOT46545.1 or EOT46546.1) and EOT46658.1 and EOT46366.1 and EOT47982.1 and EOT47192.1 and EOT46389.1 and (EOT46545.1 or EOT46546.1) and EOT46951.1 and EOT47193.1.
- two linked disacharide pentapeptide and tetrapeptide murein units (uncrosslinked, middle of chain) + H2O <=> D-Alanine + two linked disacharide tetrapeptide murein units (uncrosslinked, middle of chain) in the cytosol. murein D,D-carboxypeptidase (murein5p4p) (periplasm) (EC 3.4.16.4), encoded by EOT51403.1.
- 24 D-Alanine + Myristoyllipoteichoic acid (n=24), linked, unsubstituted + 24 ATP => Myristoyllipoteichoic acid (n=24), linked, D-alanine substituted + 24 PPi + 24 AMP + 50 H+ in the cytosol. myristoyl-lipoteichoic acid synthesis (n=24), unlinked, D-alanine substituted, encoded by EOT51425.1.
- Isopentadecanoyllipoteichoic acid (n=24), linked, unsubstituted + 24 ATP + 24 D-Alanine => Isopentadecanoyllipoteichoic acid (n=24), linked, D-alanine substituted + 24 PPi + 24 AMP + 48 H+ in the cytosol. isopentadecanoyl-lipoteichoic acid synthesis (n=24), unlinked, D-alanine substituted, encoded by EOT51425.1.
- Isotetradecanoyllipoteichoic acid (n=24), linked, unsubstituted + 24 ATP + 24 D-Alanine => Isotetradecanoyllipoteichoic acid (n=24), linked, D-alanine substituted + 24 PPi + 24 AMP + 48 H+ in the cytosol. isotetradecanoyl-lipoteichoic acid synthesis (n=24), unlinked, D-alanine substituted, encoded by EOT51425.1.
- 24 ATP + 24 D-Alanine + Palmitoyllipoteichoic acid (n=24), linked, unsubstituted => Palmitoyllipoteichoic acid (n=24), linked, D-alanine substituted + 24 PPi + 24 AMP + 48 H+ in the cytosol. palmitoyl-lipoteichoic acid synthesis (n=24), unlinked, D-alanine substituted, encoded by EOT51425.1.
- Isohexadecanoyllipoteichoic acid (n=24), linked, unsubstituted + 24 ATP + 24 D-Alanine => Isohexadecanoyllipoteichoic acid (n=24), linked, D-alanine substituted + 24 PPi + 24 AMP + 48 H+ in the cytosol. isohexadecanoyl-lipoteichoic acid synthesis (n=24), unlinked, D-alanine substituted, encoded by EOT51425.1.
- 24 ATP + 24 D-Alanine + Anteisopentadecanoyllipoteichoic acid (n=24), linked, unsubstituted => Anteisopentadecanoyllipoteichoic acid (n=24), linked, D-alanine substituted + 24 PPi + 24 AMP + 47 H+ in the cytosol. anteisopentadecanoyl-lipoteichoic acid synthesis (n=24), unlinked, D-alanine substituted, encoded by EOT51425.1.
- 45 ATP + 45 D-Alanine + Prenol-45n teichoic acid => Prenol-45n teichoic acid-alanine substituted + 45 PPi + 45 AMP + 90 H+ in the cytosol. D-alanine-poly(phosphoribitol) ligase (EC 6.1.1.13), encoded by EOT51427.1 and EOT51425.1 and EOT51428.1.
- Isoheptadecanoyllipoteichoic acid (n=24), linked, unsubstituted + 24 ATP + 24 D-Alanine => Isoheptadecanoyllipoteichoic acid (n=24), linked, D-alanine substituted + 24 PPi + 24 AMP + 48 H+ in the cytosol. isoheptadecanoyl-lipoteichoic acid synthesis (n=24), unlinked, D-alanine substituted, encoded by EOT51425.1.
- two disacharide linked murein units, pentapeptide crosslinked tetrapeptide (A2pm->D-ala) (middle of chain) + H2O <=> D-Alanine + two disacharide linked murein units, tetrapeptide corsslinked tetrapeptide (A2pm->D-ala) (middle of chain) in the cytosol. murein D,D-carboxypeptidase (murein5px4p) (periplasm) (EC 3.4.16.4), encoded by EOT51403.1.
- Anteisoheptadecanoyllipoteichoic acid (n=24), linked, unsubstituted + 24 ATP + 24 D-Alanine => Anteisoheptadecanoyllipoteichoic acid (n=24), linked, D-alanine substituted + 24 PPi + 24 AMP + 48 H+ in the cytosol. anteisoheptadecanoyl-lipoteichoic acid synthesis (n=24), unlinked, D-alanine substituted, encoded by EOT51425.1.
- 24 ATP + 24 D-Alanine + Stearoyllipoteichoic acid (n=24), linked, unsubstituted => Stearoyllipoteichoic acid (n=24), linked, D-alanine substituted + 24 PPi + 24 AMP + 48 H+ in the cytosol. stearoyl-lipoteichoic acid synthesis (n=24), unlinked, D-alanine substituted, encoded by EOT51425.1.
- two disacharide linked murein units, tetrapeptide corsslinked tetrapeptide (A2pm->D-ala) (middle of chain) + H2O <=> two linked disacharide tetrapeptide murein units (uncrosslinked, middle of chain) in the cytosol. murein D,D-endopeptidase (murein4px4p) (periplasm), encoded by EOT51403.1.
- (R)-3-hydroxy-cis-vacc-11-enoyl-[acyl-carrier protein] <=> trans-3-cis-11-vacceoyl-[acyl-carrier protein] + H2O in the cytosol. 3-hydroxyacyl-[acyl-carrier-protein] dehydratase (n-C18:1) (EC 4.2.1.61), encoded by EOT46976.1 or EOT47706.1.
- Aminoacetaldehyde + H2O + NAD => NADH + Glycine + 2 H+ in the cytosol. aldehyde dehydrogenase (aminoacetaldehyde, NAD), encoded by EOT49352.1.
- Acetyl-CoA + Maltose => Acetyl-maltose + CoA in the cytosol. Acetyl-CoA:maltose O-acetyltransferase (EC 2.3.1.79), encoded by EOT51328.1 or EOT48613.1 or EOT49512.1 or EOT46025.1 or EOT48633.1.
- Ala-Leu + H2O => L-Alanine + L-Leucine in the cytosol. aminopeptidase (EC 3.4.13.18), encoded by EOT51351.1 or EOT51386.1.
- 24 UDP-glucose + Myristoyllipoteichoic acid (n=24), linked, unsubstituted <=> Myristoyllipoteichoic acid (n=24), linked, glucose substituted + 24 UDP in the cytosol. myristoyl-lipoteichoic acid synthesis (n=24), linked, glucose substituted (EC 2.4.1.52), encoded by EOT45967.1.
- => Protein biosynthesis in the cytosol. Protein biosynthesis, encoded by EOT45346.1 or EOT51454.1 or (EOT48665.1 and EOT45351.1 and EOT49467.1 and EOT48032.1 and EOT46649.1 and EOT46634.1 and EOT51452.1 and EOT46412.1 and EOT51412.1 and EOT46397.1 and EOT46399.1 and EOT47019.1 and EOT48023.1 and (EOT46596.1 or EOT46402.1) and EOT48679.1 and EOT46953.1 and EOT46391.1 and EOT45284.1 and EOT48664.1 and EOT46408.1 and (EOT51294.1 or EOT46595.1) and EOT48680.1 and EOT46411.1 and EOT46416.1 and EOT47771.1 and EOT45283.1 and EOT46415.1 and EOT47221.1 and EOT48009.1 and EOT47021.1 and EOT46405.1 and EOT47770.1 and EOT46647.1 and EOT47717.1 and EOT46413.1 and EOT47772.1 and EOT46403.1 and EOT51359.1 and EOT46396.1 and EOT51331.1 and EOT46414.1 and EOT48771.1 and (EOT51460.1 or EOT46593.1 or EOT47036.1) and EOT47626.1 and EOT46409.1 and EOT46563.1 and EOT47751.1 and EOT46406.1 and EOT51336.1 and EOT51453.1 and EOT46400.1 and EOT48031.1 and EOT48044.1 and EOT46401.1 and EOT46651.1 and EOT46392.1 and EOT46423.1 and EOT47718.1 and EOT49460.1 and EOT46398.1 and EOT46388.1 and EOT46355.1 and EOT46636.1 and EOT47198.1 and EOT46381.1 and EOT46424.1 and EOT47719.1 and EOT46390.1 and EOT46410.1 and EOT46678.1 and EOT46407.1 and EOT51414.1 and EOT46404.1) or EOT51451.1 or EOT48711.1.
- GDP-L-rhamnose + NADP <=> GDP-4-oxo-L-rhamnose + NADPH + H+ in the cytosol. dTDP-6-deoxy-L-mannose:NADP+ 4-oxidoreductase (EC 1.1.1.133), encoded by EOT48052.1.
- Glyoxalate + H2O + NAD <=> Oxalate + NADH + 2 H+ in the cytosol. aldehyde dehydrogenase (glyoxylate, NAD), encoded by EOT49352.1.
- N-Acetyl-D-glucosamine(anhydrous)N-Acetylmuramyl-tripeptide + H2O <=> L-alanine-D-glutamate-meso-2,6-diaminoheptanedioate + N-Acetyl-D-glucosamine(anhydrous)N-Acetylmuramic acid in the cytosol. N-Acetyl-D-glucosamine(anhydrous)N-Acetylmuramyl-tripeptide amidase, encoded by EOT47541.1.
- 1,6-anhydrous-N-Acetylmuramyl-tripeptide + H2O <=> L-alanine-D-glutamate-meso-2,6-diaminoheptanedioate + 1,6-anhydrous-N-Acetylmuramate in the cytosol. anhydrous-N-Acetylmuramyl-tripeptide amidase, encoded by EOT47541.1.
- 1,6-anhydrous-N-Acetylmuramate + H2O + ATP => MurNAc 6-phosphate + ADP in the cytosol. 1,6-anhydrous-N-Acetylmuramate kinase, encoded by EOT49391.1.
- 1,6-anhydrous-N-Acetylmuramyl-tetrapeptide + H2O <=> L-alanine-D-glutamate-meso-2,6-diaminoheptanedioate-D-alanine + 1,6-anhydrous-N-Acetylmuramate in the cytosol. anhydrous-N-Acetylmuramyl-tetrapeptide amidase, encoded by EOT47541.1.
- N-Acetyl-D-glucosamine(anhydrous)N-Acetylmuramyl-tetrapeptide + H2O <=> L-alanine-D-glutamate-meso-2,6-diaminoheptanedioate-D-alanine + N-Acetyl-D-glucosamine(anhydrous)N-Acetylmuramic acid in the cytosol. N-Acetyl-D-glucosamine(anhydrous)N-Acetylmuramyl-tetrapeptide amidase, encoded by EOT47541.1.
- 1,2-Diisohexadecanoyl-sn-glycerol + ATP => ADP + 1,2-diisohexadecanoyl-sn-glycerol 3-phosphate in the cytosol. isohexadecanoyl-Diacylglycerol kinase (EC 2.7.1.107), encoded by EOT48028.1.
- 1,2-diisohexadecanoyl-sn-glycerol 3-phosphate + CTP => CDP-1,2-diisohexadecanoylglycerol + PPi + H+ in the cytosol. isohexadecanoyl-phosphatidate cytidylyltransferase (EC 2.7.7.41), encoded by EOT47014.1.
- 2-Acyl-sn-glycero-3-phosphoglycerol tetradec-7-enoyl + H2O => H+ + Glycerophosphoglycerol + tetradecenoate in the cytosol. Lysophospholipase L2 (2-acylglycerophosphoglycerol, n-C14:1) (EC 3.1.1.5), encoded by EOT48600.1.
- 1,2-Diacyl-sn-glycerol dioctadecanoyl + ATP => ADP + 1,2-dioctadecanoyl-sn-glycerol 3-phosphate in the cytosol. diacylglycerol kinase (n-C18:0) (EC 2.7.1.107), encoded by EOT48028.1.
- 1,2-dioctadecanoyl-sn-glycerol 3-phosphate + CTP => CDP-1,2-dioctadecanoylglycerol + PPi + H+ in the cytosol. CDP-diacylglycerol synthetase (n-C18:0) (EC 2.7.7.41), encoded by EOT47014.1.
- NADH + H2O2 + H+ => 2 H2O + NAD in the cytosol. NADH:hydrogen-peroxide oxidoreductase (EC 1.11.1.1), encoded by EOT45765.1 or EOT45766.1.
- H2O + 1,3-Bisphospho-D-glycerate => Phosphate + H+ + 3-Phosphoglycerate in the cytosol. 3-Phospho-D-glyceroyl phosphate phosphohydrolase (EC 3.6.1.7), encoded by EOT48034.1.
- D-Fructose + ATP => ADP + H+ + D-fructose-6-phosphate in the cytosol. ATP:D-fructose 6-phosphotransferase (EC 2.7.1.1, 2.7.1.4), encoded by EOT47127.1.
- D-mannose-6-phosphate <=> D-fructose-6-phosphate in the cytosol. D-mannose-6-phosphate aldose-ketose-isomerase (EC 5.3.1.8), encoded by EOT48751.1.
- D-glucose-6-phosphate <=> D-fructose-6-phosphate in the cytosol. D-glucose-6-phosphate aldose-ketose-isomerase (EC 5.3.1.9), encoded by EOT51312.1.
- H2O + Arbutin-6P <=> D-glucose-6-phosphate + Quinol in the cytosol. Arbutin 6-phosphate glucohydrolase (EC 3.2.1.86), encoded by EOT49544.1 or EOT49537.1 or EOT49379.1 or EOT49511.1 or EOT48583.1 or EOT48571.1 or EOT45772.1 or EOT51401.1 or EOT45848.1 or EOT49400.1.
- 11-methyl-trans-dodec-2-enoyl-ACP + NADH + H+ => 11-methyl-dodecanoyl-ACP + NAD in the cytosol. 11-methyl-trans-dodec-2-enoyl-ACP:NAD+ oxidoreductase (A-specific) (EC 1.3.1.0), encoded by EOT47707.1.
- 13-methyl-3-hydroxy-tetra-decanoyl-ACP <=> H2O + 13-methyl-trans-tetra-dec-2-enoyl-ACP in the cytosol. 13-methyl-3-hydroxy-tetra-decanoyl-ACP hydro-lyase (EC 4.2.1.0), encoded by EOT46976.1 or EOT47706.1.
- 13-methyl-trans-tetra-dec-2-enoyl-ACP + NADH + H+ => 13-methyl-tetra-decanoyl-ACP + NAD in the cytosol. 13-methyl-trans-tetra-dec-2-enoyl-ACP:NAD+ oxidoreductase (A-specific) (EC 1.3.1.0), encoded by EOT47707.1.
- H2O + Salicin-6P => D-glucose-6-phosphate + Saligenin in the cytosol. 6-phospho-beta-glucosidase, encoded by EOT49544.1 or EOT49537.1 or EOT49379.1 or EOT49511.1 or EOT48583.1 or EOT48571.1 or EOT45772.1 or EOT51401.1 or EOT45848.1 or EOT49400.1.
- 1,2-Diisoheptadecanoyl-sn-glycerol + ATP <=> 1,2-diisoheptadecanoyl-sn-glycerol 3-phosphate + ADP in the cytosol. isoheptadecanoyl-Diacylglycerol kinase (EC 2.7.1.107), encoded by EOT48028.1.
- CTP + 1,2-diisoheptadecanoyl-sn-glycerol 3-phosphate => PPi + H+ + CDP-1,2-diisoheptadecanoylglycerol in the cytosol. isoheptadecanoyl-phosphatidate cytidylyltransferase (EC 2.7.7.41), encoded by EOT47014.1.
- R-3-Hydroxyoctadecanoyl-acyl-carrierprotein- <=> trans-octadec-2-enoyl-[acyl-carrier protein] + H2O in the cytosol. 3-hydroxyacyl-[acyl-carrier-protein] dehydratase (n-C18:0) (EC 4.2.1.61), encoded by EOT46976.1 or EOT47706.1.
- NADH + H+ + trans-octadec-2-enoyl-[acyl-carrier protein] <=> Octadecanoyl-ACP + NAD in the cytosol. enoyl-[acyl-carrier-protein] reductase (NADH) (n-C18:0) (EC 1.3.1.9), encoded by EOT47707.1.
- hexadecanoyl-acp + Malonyl-acyl-carrierprotein- => CO2 + ACP + 3-Oxooctodecanoyl-ACP in the cytosol. 3-Oxooctodecanoyl-ACP:malonyl-[acyl-carrier-protein] C-acyltransferase (decarboxylating) (EC 2.3.1.0), encoded by EOT46978.1.
- 3-Oxooctodecanoyl-ACP + NADPH + H+ <=> 3-Hydroxyoctodecanoyl-ACP + NADP in the cytosol. 3-Hydroxyoctodecanoyl-ACP:NADP+ oxidoreductase (EC 1.1.1.0), encoded by EOT46979.1.
- 3-Hydroxyoctodecanoyl-ACP <=> trans-Octodec-2-enoyl-ACP + H2O in the cytosol. trans-Octodec-2-enoyl-ACP hydro-lyase (EC 4.2.1.0), encoded by EOT46976.1 or EOT47706.1.
- 24 UDP-N-acetylglucosamine + Isopentadecanoyllipoteichoic acid (n=24), linked, unsubstituted <=> Isopentadecanoyllipoteichoic acid (n=24), linked, N-acetyl-D-glucosamine + 24 UDP in the cytosol. isopentadecanoyl-lipoteichoic acid synthesis (n=24), linked, N-acetylglucosamine substituted (EC 2.7.8.-), encoded by EOT51349.1.
- L-Lactate + Menaquinone 8 => Pyruvate + Menaquinol 8 in the cytosol. L-Lactate dehydrogenase (menaquinone) (EC 1.1.2.3), encoded by EOT48671.1 or EOT45339.1 or EOT49480.1 or EOT45326.1.
- 1,2-Dianteisopentadecanoyl-sn-glycerol + ATP <=> ADP + 1,2-dianteisopentadecanoyl-sn-glycerol 3-phosphate in the cytosol. anteisopentadecanoyl-Diacylglycerol kinase (EC 2.7.1.107), encoded by EOT48028.1.
- 1,2-dianteisopentadecanoyl-sn-glycerol 3-phosphate + CTP => PPi + H+ + CDP-1,2-dianteisopentadecanoylglycerol in the cytosol. anteisopentadecanoyl-phosphatidate cytidylyltransferase (EC 2.7.7.41), encoded by EOT47014.1.
- 9-methyl-3-hydroxy-decanoyl-ACP <=> 9-methyl-trans-dec-2-enoyl-ACP + H2O in the cytosol. 9-methyl-3-hydroxy-decanoyl-ACP hydro-lyase (EC 4.2.1.0), encoded by EOT46976.1 or EOT47706.1.
- NADH + H+ + 9-methyl-trans-dec-2-enoyl-ACP => 9-methyl-decanoyl-ACP + NAD in the cytosol. 9-methyl-trans-dec-2-enoyl-ACP:NAD+ oxidoreductase (A-specific) (EC 1.3.1.0), encoded by EOT47707.1.
- 2-Acyl-sn-glycero-3-phosphoethanolamine tetradec-7-enoyl + H2O => H+ + Glycerophosphoethanolamine + tetradecenoate in the cytosol. Lysophospholipase L2 (2-acylglycerophosphoethanolamine, n-C14:1) (EC 3.1.1.5), encoded by EOT48600.1.
- 10-methyl-trans-dodec-2-enoyl-ACP + NADH + H+ => 10-methyl-dodecanoyl-ACP + NAD in the cytosol. 10-methyl-trans-dodec-2-enoyl-ACP:NAD+ oxidoreductase (A-specific) (EC 1.3.1.0), encoded by EOT47707.1.
- 24 UDP-glucose + Isotetradecanoyllipoteichoic acid (n=24), linked, unsubstituted <=> Isotetradecanoyllipoteichoic acid (n=24), linked, glucose substituted + 24 UDP in the cytosol. isotetradecanoyl-lipoteichoic acid synthesis (n=24), linked, glucose substituted (EC 2.4.1.52), encoded by EOT45967.1.
- Isopentenyldiphosphate + pendp => PPi + H+ + all-trans-Hexaprenyl diphosphate in the cytosol. PPTT (EC 2.5.1.-, 2.5.1.33), encoded by EOT46554.1 or EOT46553.1.
- Isopentenyldiphosphate + all-trans-Hexaprenyl diphosphate => all-trans-Heptaprenyl diphosphate + PPi + H+ in the cytosol. trans-hexaprenyltranstransferase (EC 2.5.1.-, 2.5.1.30), encoded by EOT46553.1 and EOT46554.1.
- Isopentenyldiphosphate + all-trans-Heptaprenyl diphosphate => PPi + H+ + Farnesylfarnesylgeraniol in the cytosol. rxn12008 (EC 2.5.1.-), no gene assigned.
- 4-methyl-trans-pent-2-enoyl-ACP + NADH + H+ => 4-methyl-pentanoyl-ACP + NAD in the cytosol. 4-methyl-trans-pent-2-enoyl-ACP:NAD+ oxidoreductase (A-specific) (EC 1.3.1.0), encoded by EOT47707.1.
- 12-methyl-trans-tridec-2-enoyl-ACP + NADH + H+ => 12-methyl-tridecanoyl-ACP + NAD in the cytosol. 12-methyl-trans-tridec-2-enoyl-ACP:NAD+ oxidoreductase (A-specific) (EC 1.3.1.0), encoded by EOT47707.1.
- H2O + H+ + L-2-Lysophosphatidylethanolamine => Glycerophosphoethanolamine + ocdca in the cytosol. Lysophospholipase L1 (2-acylglycerophosphoethanolamine, n-C18:0) (periplasm) (EC 3.1.1.5), encoded by EOT48600.1.
- 24 UDP-glucose + Isohexadecanoyllipoteichoic acid (n=24), linked, unsubstituted <=> Isohexadecanoyllipoteichoic acid (n=24), linked, glucose substituted + 24 UDP in the cytosol. isohexadecanoyl-lipoteichoic acid synthesis (n=24), linked, glucose substituted (EC 2.4.1.52), encoded by EOT45967.1.
- 14-methyl-trans-hexa-dec-2-enoyl-ACP + NADH + H+ => 14-methyl-hexa-decanoyl-ACP + NAD in the cytosol. 14-methyl-trans-hexa-dec-2-enoyl-ACP:NAD+ oxidoreductase (A-specific) (EC 1.3.1.0), encoded by EOT47707.1.
- 3-Hydroxyisobutyrate + NAD <=> 3-Oxo-2-methylpropanoate + NADH + H+ in the cytosol. 3-Hydroxy-2-methylpropanoate:NAD+ oxidoreductase (EC 1.1.1.31), encoded by EOT45893.1.
- NAD + Dihydrolipoamide <=> NADH + H+ + Lipoamide in the cytosol. Dihydrolipoamide:NAD+ oxidoreductase (EC 1.8.1.4), encoded by EOT47568.1.
- 24 UDP-N-acetylglucosamine + Isohexadecanoyllipoteichoic acid (n=24), linked, unsubstituted <=> Isohexadecanoyllipoteichoic acid (n=24), linked, N-acetyl-D-glucosamine + 24 UDP in the cytosol. isohexadecanoyl-lipoteichoic acid synthesis (n=24), linked, N-acetylglucosamine substituted (EC 2.7.8.-), encoded by EOT51349.1.
- 2-tetradec-7-enoyl-sn-glycerol 3-phosphate + H2O => 2 H+ + Glycerol-3-phosphate + tetradecenoate in the cytosol. Lysophospholipase L2 (2-acylglycerophosphotidate, n-C14:1) (EC 3.1.1.5), encoded by EOT48600.1.
- three disacharide linked murein units (tetrapeptide crosslinked tetrapeptide (A2pm->D-ala) & tetrapeptide corsslinked tetrapeptide (A2pm->D-ala)) (middle of chain) + H2O <=> three disacharide linked murein units (tetrapeptide crosslinked tetrapeptide (A2pm->D-ala), one uncrosslinked tetrapaptide) (middle of chain) in the cytosol. murein D,D-endopeptidase (murein4px4px4p) (periplasm), encoded by EOT51403.1.
- 1,2-Diacyl-sn-glycerol didodecanoyl + ATP => ADP + 1,2-didodecanoyl-sn-glycerol 3-phosphate in the cytosol. diacylglycerol kinase (n-C12:0) (EC 2.7.1.107), encoded by EOT48028.1.
- 1,2-didodecanoyl-sn-glycerol 3-phosphate + CTP => CDP-1,2-didodecanoylglycerol + PPi + H+ in the cytosol. CDP-diacylglycerol synthetase (n-C12:0) (EC 2.7.7.41), encoded by EOT47014.1.
- 4-methyl-trans-hex-2-enoyl-ACP + NADH + H+ => 4-methyl-hexanoyl-ACP + NAD in the cytosol. 4-methyl-trans-hex-2-enoyl-ACP:NAD+ oxidoreductase (A-specific) (EC 1.3.1.0), encoded by EOT47707.1.
- cellobiose 6-phoshate + H2O => D-Glucose + D-glucose-6-phosphate in the cytosol. 6-phospho-beta-D-glucosyl-(1->4)-D-glucose 6-phosphoglucohydrolase (EC 3.2.1.86), encoded by EOT49544.1 or EOT49537.1 or EOT49379.1 or EOT49511.1 or EOT48583.1 or EOT48571.1 or EOT45772.1 or EOT51401.1 or EOT45848.1 or EOT49400.1.
- 8-methyl-trans-non-2-enoyl-ACP + NADH + H+ => 8-methyl-nonanoyl-ACP + NAD in the cytosol. 8-methyl-trans-non-2-enoyl-ACP:NAD+ oxidoreductase (A-specific) (EC 1.3.1.0), encoded by EOT47707.1.
- ATP + NH3 + Undecaprenyl-diphospho-N-acetylmuramoyl--N-acetylglucosamine-L-ala-D-glu-meso-2-6-diaminopimeloyl-D-ala-D-ala => Undecaprenyl-diphospho-N-acetylmuramoyl-(N-acetylglucosamine)-L-alanyl-D-glutaminyl-meso-2,6-diaminopimeloyl-D-alanyl-D-alanine + ADP + Phosphate + H+ in the cytosol. Undecaprenyl-diphospho-N-acetylmuramoyl-(N-acetylglucosamine)- (EC 6.3.1.2), encoded by EOT47206.1 or EOT46383.1.
- Triphosphate + AMP <=> ADP + PPi in the cytosol. adenylate kinase (Inorganic triphosphate), encoded by EOT46394.1.
- Maltohexaose + Phosphate <=> Glucose-1-phosphate + Maltopentaose in the cytosol. Maltodextrin phosphorylase (maltohexaose), encoded by EOT51405.1.
- Maltopentaose + Phosphate <=> Glucose-1-phosphate + Maltotetraose in the cytosol. Maltodextrin phosphorylase (maltopentaose), encoded by EOT51405.1.
- Phosphate + Glycogen <=> Glucose-1-phosphate + glycogen(n-1) in the cytosol. 1,4-alpha-glucan-branching enzyme, encoded by EOT51405.1.
- glycogen(n-1) + ADPglucose <=> Glycogen + ADP in the cytosol. glycogen synthase (ADPGlc) (EC 2.4.1.21), encoded by EOT51406.1.
- (R)-3-hydroxy-cis-myristol-7-eoyl-[acyl-carrier protein] <=> trans-3-cis-7-myristoleoyl-[acyl-carrier protein] + H2O in the cytosol. 3-hydroxyacyl-[acyl-carrier-protein] dehydratase (n-C14:1) (EC 4.2.1.61), encoded by EOT46976.1 or EOT47706.1.
- Acetamide + H2O => NH3 + Acetate in the cytosol. Acetamide amidohydrolase (EC 3.5.1.4), encoded by EOT46510.1.
- 24 UDP-N-acetylglucosamine + Myristoyllipoteichoic acid (n=24), linked, unsubstituted <=> Myristoyllipoteichoic acid (n=24), linked, N-acetyl-D-glucosamine + 24 UDP in the cytosol. myristoyl-lipoteichoic acid synthesis (n=24), linked, N-acetylglucosamine substituted (EC 2.7.8.-), encoded by EOT51349.1.
- H2O + Cystathionine => NH3 + Pyruvate + Homocysteine in the cytosol. Cystathionine L-homocysteine-lyase (deaminating) (EC 4.4.1.8), encoded by EOT45827.1.
- 1,2-Diisotetradecanoyl-sn-glycerol + ATP <=> ADP + 1,2-diisotetradecanoyl-sn-glycerol 3-phosphate in the cytosol. isotetradecanoyl-Diacylglycerol kinase (EC 2.7.1.107), encoded by EOT48028.1.
- 1,2-diisotetradecanoyl-sn-glycerol 3-phosphate + CTP => CDP-1,2-diisotetradecanoylglycerol + PPi + H+ in the cytosol. isotetradecanoyl-phosphatidate cytidylyltransferase (EC 2.7.7.41), encoded by EOT47014.1.
- 24 UDP-N-acetylglucosamine + Isotetradecanoyllipoteichoic acid (n=24), linked, unsubstituted <=> Isotetradecanoyllipoteichoic acid (n=24), linked, N-acetyl-D-glucosamine + 24 UDP in the cytosol. isotetradecanoyl-lipoteichoic acid synthesis (n=24), linked, N-acetylglucosamine substituted (EC 2.7.8.-), encoded by EOT51349.1.
- 5-methyl-trans-hex-2-enoyl-ACP + NADH + H+ => 5-methyl-hexanoyl-ACP + NAD in the cytosol. 5-methyl-trans-hex-2-enoyl-ACP:NAD+ oxidoreductase (A-specific) (EC 1.3.1.0), encoded by EOT47707.1.
- 1,2-Diacyl-sn-glycerol ditetradecanoyl + ATP => ADP + 1,2-ditetradecanoyl-sn-glycerol 3-phosphate in the cytosol. diacylglycerol kinase (n-C14:0) (EC 2.7.1.107), encoded by EOT48028.1.
- 1,2-ditetradecanoyl-sn-glycerol 3-phosphate + CTP => PPi + H+ + CDP-1,2-ditetradecanoylglycerol in the cytosol. CDP-diacylglycerol synthetase (n-C14:0) (EC 2.7.7.41), encoded by EOT47014.1.
- 2-Oxobutyrate + 2-Hydroxyethyl-ThPP <=> TPP + 2-Aceto-2-hydroxybutanoate in the cytosol. (S)-2-Aceto-2-hydroxybutanoate pyruvate-lyase (carboxylating) (EC 2.2.1.6), encoded by EOT45787.1 and EOT45786.1.
- 1,2-Diacyl-sn-glycerol dihexadec-9-enoyl + ATP => ADP + 1,2-dihexadec-9-enoyl-sn-glycerol 3-phosphate in the cytosol. diacylglycerol kinase (n-C16:1) (EC 2.7.1.107), encoded by EOT48028.1.
- 1,2-dihexadec-9-enoyl-sn-glycerol 3-phosphate + CTP => CDP-1,2-dihexadec-9-enoylglycerol + PPi + H+ in the cytosol. CDP-diacylglycerol synthetase (n-C16:1) (EC 2.7.7.41), encoded by EOT47014.1.
- 5-Hydroxyisourate + H2O => CO2 + H+ + (R)-Allantoin in the cytosol. rxn04132, no gene assigned.
- H2O + 5-Hydroxyisourate => Allantoin + CO2 + H+ in the cytosol. rxn04133, no gene assigned.
- NH3 + Glyoxalate => Iminoglycine + H2O in the cytosol. RXN-13329, no gene assigned.
- 30 UDP-N-acetyl-D-galactosamine + H2O + 30 UDP-glucose => 30 UDP + 30 H+ + 30 UMP + tcam in the cytosol. TECA4S, no gene assigned.
- Dethiobiotin + H2O + ATP + 2 NAD + H2S => 2 NADH + PPi + AMP + 3 H+ + BIOT in the cytosol. Biotin synthase, no gene assigned.
- UDP-glucose + 1,2-Diacyl-sn-glycerol dioctadecanoyl => Monoglucosyl-1,2 distearoylglycerol + UDP in the cytosol. stearoyl-UDP-glucosyltransferase (monoglucosyl), no gene assigned.
- UDP-glucose + Monoglucosyl-1,2 distearoylglycerol => UDP + Diglucosyl-1,2 distearoylglycerol in the cytosol. stearoyl-UDP-glucosyltransferase (diglucosyl), no gene assigned.
- 24 CDPglycerol + Diglucosyl-1,2 distearoylglycerol => 24 CMP + 24 H+ + Stearoyllipoteichoic acid (n=24), linked, unsubstituted in the cytosol. stearoyl-lipoteichoic acid synthesis (n=24), linked, unsubstituted (EC 2.7.8.12), no gene assigned.
- Stearoyllipoteichoic acid (n=24), linked, unsubstituted + 24 UDP-N-acetylglucosamine <=> Stearoyllipoteichoic acid (n=24), linked, N-acetyl-D-glucosamine + 24 UDP in the cytosol. stearoyl-lipoteichoic acid synthesis (n=24), linked, N-acetylglucosamine substituted (EC 2.7.8.-), encoded by EOT51349.1.
- 24 UDP-glucose + Stearoyllipoteichoic acid (n=24), linked, unsubstituted <=> Stearoyllipoteichoic acid (n=24), linked, glucose substituted + 24 UDP in the cytosol. stearoyl-lipoteichoic acid synthesis (n=24), linked, glucose substituted (EC 2.4.1.52), encoded by EOT45967.1.
- H2O + Adenosine 3-5-bisphosphate => Phosphate + AMP in the cytosol. Adenosine 3',5'-bisphosphate 3'-phosphohydrolase (EC 3.1.3.7), no gene assigned.
- 45 CDPglycerol + N-Acetyl-beta-D-mannosaminyl-1,4-N-acetyl-D- glucosaminyldiphosphoundecaprenol => 45 CMP + 45 H+ + Prenol-45n teichoic acid in the cytosol. CDP-glycerol:poly(glycerophosphate) glycerophosphotransferase (EC 2.7.8.12), no gene assigned.
- 45 UDP-glucose + Prenol-45n teichoic acid => 45 UDP + Prenol-45n teichoic acid-glucose substituted in the cytosol. Poly(glycerol-phosphate) alpha-glucosyltransferase (EC 2.4.1.52), no gene assigned.
- H2O + (2R)-2-azaniumyl-4-{[(2R)-2-azaniumyl-2-carboxylatoethyl]sulfanyl}butanoate => L-Cysteine + L-Homoserine in the cytosol. CYSTATHIONASE-RXN, no gene assigned.
- Phosphate + Trehalose 6-phosphate => 6-O-phosphonato-alpha-D-glucopyranose + beta-D-Glucose 1-phosphate in the cytosol. trehalose 6-phosphate:phosphate b-D-glucosyltransferase (EC 2.4.1.216), no gene assigned.
- NADP + 6-O-phosphonato-alpha-D-glucopyranose => NADPH + H+ + 6-phospho-D-glucono-1-5-lactone in the cytosol. D-glucose-6-phosphate:NADP+ 1-oxidoreductase (EC 1.1.1.49), no gene assigned.
- Phosphate + Deoxyuridine => Uracil + Ribose 1-phosphate in the cytosol. uridine phosphorylase, no gene assigned.
- H2CO3 + Holo-[carboxylase] + ATP => Carboxybiotin-carboxyl-carrier protein + ADP + Phosphate + H+ in the cytosol. biotin-carboxyl-carrier-protein:carbon-dioxide ligase (ADP-forming) (EC 6.3.4.14), encoded by EOT46977.1 and EOT46547.1 and EOT46975.1.
- Acetyl-CoA + Carboxybiotin-carboxyl-carrier protein => Malonyl-CoA + Holo-[carboxylase] in the cytosol. Acetyl-CoA:carbon-dioxide ligase (ADP-forming) (EC 6.4.1.2), encoded by EOT46973.1 and EOT46974.1.
- 2-Demethylmenaquinone 8 + NADH + H+ => NAD + 2-Demethylmenaquinol 8 in the cytosol. quinone reductase (EC 1.6.5.2, 1.6.5.3), encoded by EOT45332.1.
- Fumarate + 2-Demethylmenaquinol 8 => Succinate + 2-Demethylmenaquinone 8 in the cytosol. fumarate reductase (EC 1.3.99.1), no gene assigned.